De Novo Triacylglycerol Biosynthesis TG(16:0/20:3(5Z,8Z,11Z)/20:1(11Z)) (PW134442)

Organism: Mus musculus
Category: Metabolic
Propagated by homology from PW018759

Description
A triglyceride (TG, triacylglycerol, TAG, or triacylglyceride) is an ester derived from glycerol and three fatty acids. Triglycerides are the main constituents of body fat in humans and other animals, as well as vegetable fat. They are also present in the blood to enable the bidirectional transference of adipose fat and blood glucose from the liver, and are a major component of human skin oils. (Wikipedia) De novo biosynthesis of triglycerides is also known as the phosphatidic acid pathway, and it is mainly associated with the liver and adipose tissue. All membrane-localized enzymes are coloured dark green in the image. First, dihydroxyacetone phosphate (or glycerone phosphate) from glycolysis is used by the cytosolic enzyme glycerol-3-phosphate dehydrogenase [NAD(+)] to synthesize sn-glycerol 3-phosphate. Second, the mitochondrial outer membrane enzyme glycerol-3-phosphate acyltransferase esterifies an acyl-group to the sn-1 position of sn-glycerol 3-phosphate to form 1-acyl-sn-glycerol 3-phosphate (lysophosphatidic acid or LPA). The next three steps are localized to the endoplasmic reticulum membrane. The enzyme 1-acyl-sn-glycerol-3-phosphate acyltransferase converts LPA into phosphatidic acid (1,2-diacyl-sn-glycerol 3-phosphate) by esterifying an acyl-group to the sn-2 position of the glycerol backbone. Next, magnesium-dependent phosphatidate phosphatase catalyzes the conversion of phosphatidic acid into diacylglycerol. Last, the enzyme diacylglycerol O-acyltransferase synthesizes triacylglycerol from diacylglycerol and a fatty acyl-CoA.

Reactions among these elements
1. Dihydroxyacetone phosphate + NADH => Glycerol 3-phosphate + NAD; enzyme: Glycerol-3-phosphate dehydrogenase [NAD(+)], cytoplasmic (Gpd1)
2. LysoPA(16:0/0:0) + Meadoyl-CoA => Coenzyme A + PA(16:0/20:3(5Z,8Z,11Z)); enzyme: 1-Acyl-sn-glycerol-3-phosphate acyltransferase (Agpat2)
3. PA(16:0/20:3(5Z,8Z,11Z)) + Water => DG(16:0/20:3(5Z,8Z,11Z)/0:0) + Phosphate; enzyme: Phosphatidate phosphatase (Lpin1)
4. DG(16:0/20:3(5Z,8Z,11Z)/0:0) + Gondoyl-CoA => TG(16:0/20:3(5Z,8Z,11Z)/20:1(11Z)) + Coenzyme A; enzyme: Diacylglycerol O-acyltransferase

Proteins
Glycerol-3-phosphate dehydrogenase [NAD(+)], cytoplasmic (Gpd1, P13707)

Metabolites
Coenzyme A; DG(16:0/20:3(5Z,8Z,11Z)/0:0); Dihydroxyacetone phosphate; Glycerol 3-phosphate; Gondoyl-CoA; Hydrogen Ion; LysoPA(16:0/0:0); Meadoyl-CoA; NAD; NADH; PA(16:0/20:3(5Z,8Z,11Z)); Phosphate; TG(16:0/20:3(5Z,8Z,11Z)/20:1(11Z)); Water